Membrane Lipid Metabolism in Escherichia coli str. K-12 substr. MG1655
Subsystem of E_coli_K12_iJO1366 (ankueken/SCC), a genome-scale metabolic model of Escherichia coli str. K-12 substr. MG1655. It holds 41 reactions and 15 genes.

1. acetyl-CoA acyltransferase (hexadecanoyl-CoA), (r) (ACACT8r), EC 2.3.1.16
   3-Oxooctadecanoyl-CoA + CoA ⇌ Acetyl-CoA + Palmitoyl-CoA (n-C16:0CoA)  (cytosol)
   Genes: fadI [b2342] or fadA [b3845]

2. acetyl-CoA C-acetyltransferase (ACACT1r), EC 2.3.1.9
   2 Acetyl-CoA ⇌ Acetoacetyl-CoA + CoA  (cytosol)
   Genes: atoB [b2224] or fadI [b2342] or fadA [b3845]

3. 3-hydroxyacyl-CoA dehydrogenase (acetoacetyl-CoA) (HACD1), EC 1.1.1.35
   Acetoacetyl-CoA + H+ + NADH ⇌ (S)-3-Hydroxybutanoyl-CoA + NAD+  (cytosol)
   Genes: fadB [b3846] or fadJ [b2341]

4. 3-hydroxyacyl-CoA dehydratase (3-hydroxybutanoyl-CoA) (ECOAH1), EC 4.2.1.17
   (S)-3-Hydroxybutanoyl-CoA ⇌ Crotonoyl-CoA + H2O  (cytosol)
   Genes: fadB [b3846] or fadJ [b2341]

5. acyl-CoA dehydrogenase (butanoyl-CoA) (ACOAD1f), EC 1.3.99.2
   Butanoyl-CoA + FAD ⇌ Crotonoyl-CoA + FADH2  (cytosol)
   Genes: fadE [b0221]

6. acetyl-CoA C-acyltransferase (butanoyl-CoA) (r) (ACACT2r), EC 2.3.1.16
   Acetyl-CoA + Butanoyl-CoA ⇌ 3-Oxohexanoyl-CoA + CoA  (cytosol)
   Genes: fadI [b2342] or fadA [b3845]

7. 3-hydroxyacyl-CoA dehydrogenase (3-oxohexanoyl-CoA) (HACD2), EC 1.1.1.35
   3-Oxohexanoyl-CoA + H+ + NADH ⇌ (S)-3-Hydroxyhexanoyl-CoA + NAD+  (cytosol)
   Genes: fadB [b3846] or fadJ [b2341]

8. 3-hydroxyacyl-CoA dehydratase (3-hydroxyhexanoyl-CoA) (ECOAH2), EC 4.2.1.17
   (S)-3-Hydroxyhexanoyl-CoA ⇌ H2O + trans-Hex-2-enoyl-CoA  (cytosol)
   Genes: fadB [b3846] or fadJ [b2341]

9. acyl-CoA dehydrogenase (hexanoyl-CoA) (ACOAD2f), EC 1.3.99.3
   FAD + Hexanoyl-CoA (n-C6:0CoA) ⇌ FADH2 + trans-Hex-2-enoyl-CoA  (cytosol)
   Genes: fadE [b0221]

10. acetyl-CoA C-acyltransferase (hexanoyl-CoA) (r) (ACACT3r), EC 2.3.1.16
   Acetyl-CoA + Hexanoyl-CoA (n-C6:0CoA) ⇌ 3-Oxooctanoyl-CoA + CoA  (cytosol)
   Genes: fadI [b2342] or fadA [b3845]

11. 3-hydroxyacyl-CoA dehydrogenase (3-oxooctanoyl-CoA) (HACD3), EC 1.1.1.35
   3-Oxooctanoyl-CoA + H+ + NADH ⇌ (S)-3-Hydroxyoctanoyl-CoA + NAD+  (cytosol)
   Genes: fadB [b3846] or fadJ [b2341]

12. 3-hydroxyacyl-CoA dehydratase (3-hydroxyoctanoyl-CoA) (ECOAH3), EC 4.2.1.17
   (S)-3-Hydroxyoctanoyl-CoA ⇌ H2O + trans-Oct-2-enoyl-CoA  (cytosol)
   Genes: fadB [b3846] or fadJ [b2341]

13. acyl-CoA dehydrogenase (octanoyl-CoA) (ACOAD3f), EC 1.3.99.3
   FAD + Octanoyl-CoA (n-C8:0CoA) ⇌ FADH2 + trans-Oct-2-enoyl-CoA  (cytosol)
   Genes: fadE [b0221]

14. acetyl-CoA C-acyltransferase (octanoyl-CoA) (r) (ACACT4r), EC 2.3.1.16
   Acetyl-CoA + Octanoyl-CoA (n-C8:0CoA) ⇌ 3-Oxodecanoyl-CoA + CoA  (cytosol)
   Genes: fadI [b2342] or fadA [b3845]

15. 3-hydroxyacyl-CoA dehydrogenase (3-oxodecanoyl-CoA) (HACD4), EC 1.1.1.35
   3-Oxodecanoyl-CoA + H+ + NADH ⇌ (S)-3-Hydroxydecanoyl-CoA + NAD+  (cytosol)
   Genes: fadB [b3846] or fadJ [b2341]

16. 3-hydroxyacyl-CoA dehydratase (3-hydroxydecanoyl-CoA) (ECOAH4), EC 4.2.1.17
   (S)-3-Hydroxydecanoyl-CoA ⇌ trans-Dec-2-enoyl-CoA + H2O  (cytosol)
   Genes: fadB [b3846] or fadJ [b2341]

17. acyl-CoA dehydrogenase (decanoyl-CoA) (ACOAD4f), EC 1.3.99.3
   Decanoyl-CoA (n-C10:0CoA) + FAD ⇌ trans-Dec-2-enoyl-CoA + FADH2  (cytosol)
   Genes: fadE [b0221]

18. acetyl-CoA C-acyltransferase (decanoyl-CoA) (r) (ACACT5r), EC 2.3.1.16
   Acetyl-CoA + Decanoyl-CoA (n-C10:0CoA) ⇌ 3-Oxododecanoyl-CoA + CoA  (cytosol)
   Genes: fadI [b2342] or fadA [b3845]

19. 3-hydroxyacyl-CoA dehydrogenase (3-oxododecanoyl-CoA) (HACD5), EC 1.1.1.35
   3-Oxododecanoyl-CoA + H+ + NADH ⇌ (S)-3-Hydroxydodecanoyl-CoA + NAD+  (cytosol)
   Genes: fadB [b3846] or fadJ [b2341]

20. 3-hydroxyacyl-CoA dehydratase (3-hydroxydodecanoyl-CoA) (ECOAH5), EC 4.2.1.17
   (S)-3-Hydroxydodecanoyl-CoA ⇌ trans-Dodec-2-enoyl-CoA + H2O  (cytosol)
   Genes: fadB [b3846] or fadJ [b2341]

21. acyl-CoA dehydrogenase (dodecanoyl-CoA) (ACOAD5f), EC 1.3.99.3
   Dodecanoyl-CoA (n-C12:0CoA) + FAD ⇌ trans-Dodec-2-enoyl-CoA + FADH2  (cytosol)
   Genes: fadE [b0221]

22. acetyl-CoA C-acyltransferase (dodecanoyl-CoA) (r) (ACACT6r), EC 2.3.1.16
   Acetyl-CoA + Dodecanoyl-CoA (n-C12:0CoA) ⇌ 3-Oxotetradecanoyl-CoA + CoA  (cytosol)
   Genes: fadI [b2342] or fadA [b3845]

23. 3-hydroxyacyl-CoA dehydrogenase (3-oxotetradecanoyl-CoA) (HACD6), EC 1.1.1.35
   3-Oxotetradecanoyl-CoA + H+ + NADH ⇌ (S)-3-Hydroxytetradecanoyl-CoA + NAD+  (cytosol)
   Genes: fadB [b3846] or fadJ [b2341]

24. 3-hydroxyacyl-CoA dehydratase (3-hydroxytetradecanoyl-CoA) (ECOAH6), EC 4.2.1.17
   (S)-3-Hydroxytetradecanoyl-CoA ⇌ H2O + trans-Tetradec-2-enoyl-CoA  (cytosol)
   Genes: fadB [b3846] or fadJ [b2341]

25. acyl-CoA dehydrogenase (tetradecanoyl-CoA) (ACOAD6f), EC 1.3.99.3
   FAD + Tetradecanoyl-CoA (n-C14:0CoA) ⇌ FADH2 + trans-Tetradec-2-enoyl-CoA  (cytosol)
   Genes: fadE [b0221]

26. 3-cis-2-trans-enoyl-CoA isomerase (CTECOAI6), EC 5.3.3.8
   Tetradecenoyl-CoA (n-C14:1CoA) ⇌ trans-Tetradec-2-enoyl-CoA  (cytosol)
   Genes: fadB [b3846]

27. acetyl-CoA C-acyltransferase (tetradecanoyl-CoA) (r) (ACACT7r), EC 2.3.1.16
   Acetyl-CoA + Tetradecanoyl-CoA (n-C14:0CoA) ⇌ 3-Oxohexadecanoyl-CoA + CoA  (cytosol)
   Genes: fadI [b2342] or fadA [b3845]

28. 3-hydroxyacyl-CoA dehydrogenase (3-oxohexadecanoyl-CoA) (HACD7), EC 1.1.1.35
   3-Oxohexadecanoyl-CoA + H+ + NADH ⇌ (S)-3-Hydroxyhexadecanoyl-CoA + NAD+  (cytosol)
   Genes: fadB [b3846] or fadJ [b2341]

29. 3-hydroxyacyl-CoA dehydratase (3-hydroxyhexadecanoyl-CoA) (ECOAH7), EC 4.2.1.17
   (S)-3-Hydroxyhexadecanoyl-CoA ⇌ H2O + trans-Hexadec-2-enoyl-CoA  (cytosol)
   Genes: fadB [b3846] or fadJ [b2341]

30. acyl-CoA dehydrogenase (hexadecanoyl-CoA) (ACOAD7f), EC 1.3.99.3
   FAD + Palmitoyl-CoA (n-C16:0CoA) ⇌ FADH2 + trans-Hexadec-2-enoyl-CoA  (cytosol)
   Genes: fadE [b0221]

31. 3-cis-2-trans-enoyl-CoA isomerase (CTECOAI7), EC 5.3.3.8
   Hexadecenoyl-CoA (n-C16:1CoA) ⇌ trans-Hexadec-2-enoyl-CoA  (cytosol)
   Genes: fadB [b3846]

32. acetyl-CoA carboxylase (ACCOAC), EC 6.4.1.2
   Acetyl-CoA + ATP + Bicarbonate → ADP + H+ + Malonyl-CoA + Phosphate  (cytosol)
   Genes: accA [b0185] and accD [b2316] and accB [b3255] and accC [b3256]

33. Malonyl-CoA-ACP transacylase (MCOATA), EC 2.3.1.39
   acyl carrier protein + Malonyl-CoA ⇌ CoA + Malonyl-[acyl-carrier protein]  (cytosol)
   Genes: acpP [b1094] and fabD [b1092]

34. beta-ketoacyl-ACP synthase (KAS14), EC 2.3.1.41
   Acetyl-ACP + H+ + Malonyl-[acyl-carrier protein] → acyl carrier protein + Acetoacetyl-ACP + CO2  (cytosol)
   Genes: fabB [b2323] or fabF [b1095]

35. Acetyl-CoA ACP transacylase (ACOATA), EC 2.3.1.38
   acyl carrier protein + Acetyl-CoA ⇌ Acetyl-ACP + CoA  (cytosol)
   Genes: acpP [b1094] and fabH [b1091]

36. beta-ketoacyl-ACP synthase (2) (KAS15), EC 2.3.1.180
   Acetyl-CoA + H+ + Malonyl-[acyl-carrier protein] → Acetoacetyl-ACP + CO2 + CoA  (cytosol)
   Genes: fabH [b1091]

37. Malonyl-ACP decarboxylase (MACPD), EC 2.3.1, 4.1.1.87
   H+ + Malonyl-[acyl-carrier protein] → Acetyl-ACP + CO2  (cytosol)
   Genes: fabB [b2323]

38. acyl-CoA dehydrogenase (octadecanoyl-CoA) (ACOAD8f), EC 1.3.99.3
   FAD + Stearoyl-CoA (n-C18:0CoA) ⇌ FADH2 + trans-Octadec-2-enoyl-CoA  (cytosol)
   Genes: fadE [b0221]

39. 3-cis-2-trans-enoyl-CoA isomerase (CTECOAI8), EC 5.3.3.8
   Octadecenoyl-CoA (n-C18:1CoA) ⇌ trans-Octadec-2-enoyl-CoA  (cytosol)
   Genes: fadB [b3846]

40. 3-hydroxyacyl-CoA dehydratase (3-hydroxyoctadecanoyl-CoA) (ECOAH8), EC 4.2.1.17
   (S)-3-Hydroxyoctadecanoyl-CoA ⇌ H2O + trans-Octadec-2-enoyl-CoA  (cytosol)
   Genes: fadB [b3846] or fadJ [b2341]

41. 3-hydroxyacyl-CoA dehydrogenase (3-oxooctadecanoyl-CoA), peroxisomal (HACD8), EC 1.1.1.35
   3-Oxooctadecanoyl-CoA + H+ + NADH ⇌ (S)-3-Hydroxyoctadecanoyl-CoA + NAD+  (cytosol)
   Genes: fadB [b3846] or fadJ [b2341]

Genes: atoB, fadI, fadA, accA, accD, accB, accC, fadE, acpP, fabH, fadB, fadJ, fabB, fabF, fabD